One subsystem of 47678.1147 (emmamglass/PATHGENN), a genome-scale metabolic model of Bacteroides caccae: 14 reactions and 21 genes.
The model file names no subsystems; reactions are grouped by the subsystem or pathway that their identifiers have in BiGG, VMH, KEGG or MetaCyc, so a group may be only a fragment of its pathway.
The model names genes by KEGG entries, such as bcac:CGC64_09140. These are probably homologs, not this organism's own genes.

1. N6-(L-1,3-Dicarboxypropyl)-L-Lysine:Nad+ Oxidoreductase (L-Lysine-Forming), EC 1.5.1.7
   Saccharopine + H2O + NAD <=> L-Lysine + NADH + 2-Oxoglutarate + H+  (cytosol)
   Genes: bcac:CGC64_09140

2. N-Succinyl-L-2,6-Diaminoheptanedioate:2-Oxoglutarate Amino-Transferase, EC 2.6.1.17
   N-Succinyl-L-2,6-diaminopimelate + 2-Oxoglutarate <=> N-Succinyl-L-2-amino-6-oxopimelate + L-Glutamate  (cytosol)
   Genes: bcac:CGC64_05690

3. 2-Aminoadipic Aminotransferase, EC 2.6.1.39
   L-2-Aminoadipate + 2-Oxoglutarate <=> 2-Oxoadipate + L-Glutamate  (cytosol)
   Genes: aar:Acear_1500 or scd:Spica_0930

4. Succinyl-Coa:2,3,4,5-Tetrahydropyridine-2,6-Dicarboxylate N-Succinyltransferase, EC 2.3.1.117
   H2O + Succinyl-CoA + tetrahydrodipicolinate <=> N-Succinyl-L-2-amino-6-oxopimelate + CoA  (cytosol)

5. Ll-Dap Aminotransferase, EC 2.6.1.83
   LL-2,6-Diaminopimelate + 2-Oxoglutarate => H2O + L-Glutamate + H+ + tetrahydrodipicolinate  (cytosol)
   Genes: bcac:CGC64_06380 or bcac:CGC64_14330

6. Acetyl-CoA:L-2,3,4,5-tetrahydrodipicolinate N2-acetyltransferase, EC 2.3.1.89
   tetrahydrodipicolinate + H2O + Acetyl-CoA <=> L-2-Acetamido-6-oxopimelate + CoA  (cytosol)
   Genes: vne:CFK40_14100 or lyz:DCE79_03525 or ppy:PPE_03303

7. (S)-2,3,4,5-tetrahydropyridine-2,6-dicarboxylate:NAD(P)+ oxidoreductase, EC 1.3.1.26
   NAD + tetrahydrodipicolinate <=> Dihydrodipicolinate + NADH + H+  (cytosol)
   Genes: bcac:CGC64_04130

8. (S)-2,3,4,5-tetrahydropyridine-2,6-dicarboxylate:NAD(P)+ oxidoreductase, EC 1.3.1.26
   NADP + tetrahydrodipicolinate <=> NADPH + H+ + Dihydrodipicolinate  (cytosol)
   Genes: bcac:CGC64_04130

9. N-Succinyl-LL-2,6-diaminoheptanedioate amidohydrolase, EC 3.5.1.18
   N-Succinyl-L-2,6-diaminopimelate + H2O <=> Succinate + LL-2,6-Diaminopimelate  (cytosol)
   Genes: sik:K710_1617

10. DAPE, EC 5.1.1.7
   LL-2,6-Diaminopimelate <=> meso-2,6-Diaminopimelate  (cytosol)
   Genes: bcac:CGC64_14325

11. meso-2,6-diaminoheptanedioate:NADP+ oxidoreductase (deaminating), EC 1.4.1.16
   meso-2,6-Diaminopimelate + H2O + NADP <=> L-2-Amino-6-oxopimelate + NADPH + NH3 + H+  (cytosol)
   Genes: bcac:CGC64_17795

12. Udp-N-Acetylmuramoyl-L-Alanyl-D-Glutamate:(L)-Meso-2,6-Diaminoheptanedioate Gamma-Ligase (Adp-Forming), EC 6.3.2.13
   UDP-N-acetylmuramoyl-L-alanyl-D-glutamate + ATP + meso-2,6-Diaminopimelate => UDP-N-acetylmuramoyl-L-alanyl-D-gamma-glutamyl-meso-2-6-diaminopimelate + ADP + Phosphate + H+  (cytosol)
   Genes: bcac:CGC64_04870

13. UDP-N-acetylmuramoyl-L-alanyl-D-glutamyl-meso-2,6-diaminopimeloyl-D-alanyl-D-alanine synthetase, EC 6.3.2.10, 6.3.2.15
   Ala-Ala + UDP-N-acetylmuramoyl-L-alanyl-D-gamma-glutamyl-meso-2-6-diaminopimelate + ATP <=> UDP-N-acetylmuramoyl-L-alanyl-D-glutamyl-6-carboxy-L-lysyl-D-alanyl- D-alanine + ADP + Phosphate + H+  (cytosol)
   Genes: net:Neut_0908 or hmo:HM1_1592 or mmc:Mmcs_4665 or bcac:CGC64_05245

14. DAP-decarboxylase, EC 4.1.1.20
   H+ + meso-2,6-Diaminopimelate => CO2 + L-Lysine  (cytosol)
   Genes: caer:CSV91_01285 or boa:Bovatus_01125 or bcac:CGC64_15115

Subsystem: Lysine biosynthesis